D-Alanine metabolism in Enterococcus faecalis 62
Subsystem of 936153.3 (emmamglass/PATHGENN), a genome-scale metabolic model of Enterococcus faecalis 62. It holds 3 reactions and 6 genes.
The model file names no subsystems; reactions are grouped by the subsystem or pathway that their identifiers have in BiGG, VMH, KEGG or MetaCyc, so a group may be only a fragment of its pathway.
The model names genes by KEGG entries, such as efa:EF0849. These are probably homologs, not this organism's own genes.

reaction | equation | compartment | EC | gene rule | PMID
ALAR | L-Alanine <-> D-Alanine | cytosol | 5.1.1.1 | efa:EF0849 or rrs:RoseRS_2559 | -
ALAALAr | ATP + 2 D-Alanine -> ADP + Phosphate + H+ + Ala-Ala | cytosol | 6.3.2.4 | efl:EF62_1216 or emt:CPZ25_010890 | -
D-Alanine:poly(ribitol phosphate) ligase (AMP-forming) | (Ribitol phosphate)n + ATP + D-Alanine <-> O-D-Alanyl-poly(ribitol phosphate) + PPi + AMP + H+ | cytosol | 6.1.1.13 | efa:EF2749 or efa:EF2747 | -

Genes: efa:EF0849, rrs:RoseRS_2559, efl:EF62_1216, emt:CPZ25_010890, efa:EF2749, efa:EF2747